CA (cumbof/muODE): L-valine degradation III (oxidative Stickland reaction)
Organism: an organism or community that the file does not name
3 reactions and 1 gene.

1. L-Leucine:2-oxoglutarate aminotransferase (rxn00806_c0), EC 2.6.1.42
   2-Oxoglutarate + L-Leucine <-> L-Glutamate + 4MOP  (cytosol)
   Genes: AAVN02000007_1_38

2. L-Valine:2-oxoglutarate aminotransferase (rxn00903_c0), EC 2.6.1.42
   2-Oxoglutarate + L-Valine <-> L-Glutamate + 3-Methyl-2-oxobutanoate  (cytosol)
   Genes: AAVN02000007_1_38

3. L-Isoleucine:2-oxoglutarate aminotransferase (rxn01575_c0), EC 2.6.1.42
   2-Oxoglutarate + L-Isoleucine <-> L-Glutamate + 3MOP  (cytosol)
   Genes: AAVN02000007_1_38